Methionine Metabolism in an organism or community that the file does not name
Subsystem of Automatically generated model for Zebrafish-Liver-het - Zebrafish-Liver-het (SimonLammmm/ad-pd-retinoid), a genome-scale metabolic model of an organism or community that the file does not name. It holds 5 reactions.
The model file names no subsystems; reactions are grouped by the subsystem or pathway that their identifiers have in BiGG, VMH, KEGG or MetaCyc, so a group may be only a fragment of its pathway.

1. 5-Methyltetrahydrofolate:L-homocysteine S-methyltransferase [cytosol], EC 2.1.1.13
   L-Homocysteine + 5-Methyltetrahydrofolate → L-Methionine + 5,6,7,8-Tetrahydrofolate  (cytoplasm)

2. ATP:L-methionine S-adenosyltransferase [cytosol], EC 2.5.1.6
   H2O + ATP + L-Methionine → Phosphate + Diphosphate + S-Adenosyl-L-methionine  (cytoplasm)

3. S-Adenosyl-L-methionine:L-homocysteine S-methyltransferase [cytosol], EC 2.1.1.10
   S-Adenosyl-L-methionine + L-Homocysteine → S-Adenosyl-L-homocysteine + L-Methionine  (cytoplasm)

4. L-serine hydro-lyase (adding homocysteine; L-cystathionine-forming) [cytosol], EC 4.2.1.22
   L-Serine + L-Homocysteine → H2O + L-Cystathionine  (cytoplasm)

5. L-cystathionine cysteine-lyase (deaminating; 2-oxobutanoate-forming) [cytosol], EC 4.4.1.1
   H2O + L-Cystathionine → Ammonia + L-Cysteine + 2-Oxobutanoate  (cytoplasm)